galanaerobicNO3 (SBRG/MetPath): Murein Biosynthesis
Organism: Escherichia coli str. K-12 substr. MG1655
15 reactions and 10 genes.

- 2 Undecaprenyl-diphospho-N-acetylmuramoyl-(N-acetylglucosamine)-L-ala-D-glu-meso-2,6-diaminopimeloyl-D-ala-D-ala [cytosol] -> 2 H+ [cytosol] + 2 Undecaprenyl diphosphate [cytosol] + Two linked disacharide pentapeptide murein units (uncrosslinked, middle of chain) [periplasm]. Murein polymerizing transglycosylase, encoded by (mrcA and murJ) or (mrcB and murJ) or (murJ and pbpC).
- Two linked disacharide pentapeptide murein units (uncrosslinked, middle of chain) -> D-Alanine + Two disacharide linked murein units, pentapeptide crosslinked tetrapeptide (A2pm->D-ala) (middle of chain) in the periplasm. Murein crosslinking transpeptidase 1A:(A2pm->D-ala) (periplasm), encoded by ftsI or mrdA or mrcB or mrcA.
- H2O + Two disacharide linked murein units, pentapeptide crosslinked tetrapeptide (A2pm->D-ala) (middle of chain) -> D-Alanine + Two disacharide linked murein units, tetrapeptide corsslinked tetrapeptide (A2pm->D-ala) (middle of chain) in the periplasm. Murein D,D-carboxypeptidase (murein5px4p) (periplasm) (EC 3.4.16.4), encoded by dacA or dacB or dacC or dacD.
- H2O + Two disacharide linked murein units, pentapeptide crosslinked tetrapeptide (A2pm->D-ala) (middle of chain) -> D-Alanyl-D-alanine + Two disacharide linked murein units, tripeptide crosslinked tetrapeptide (A2pm->D-ala) (middle of chain) in the periplasm. Murein L,D-carboxypeptidase (murein5px4p) (periplasm) (EC 3.4.17.13), no gene assigned.
- Two linked disacharide pentapeptide murein units (uncrosslinked, middle of chain) -> D-Alanyl-D-alanine + Two disacharide linked murein units, pentapeptide corsslinked tripeptide (A2pm->A2pm) (middle of chain) in the periplasm. Murein crosslinking transpeptidase 1B:(A2pm->A2pm) (periplasm), encoded by mrcB or mrcA.
- H2O + Two disacharide linked murein units, pentapeptide corsslinked tripeptide (A2pm->A2pm) (middle of chain) -> D-Alanyl-D-alanine + Two disacharide linked murein units, tripeptide crosslinked tripeptide (A2pm->A2pm) (middle of chain) in the periplasm. Murein L,D-carboxypeptidase (murein5px3p) (periplasm) (EC 3.4.17.13), no gene assigned.
- H2O + Two linked disacharide pentapeptide murein units (uncrosslinked, middle of chain) -> D-Alanine + Two linked disacharide pentapeptide and tetrapeptide murein units (uncrosslinked, middle of chain) in the periplasm. Murein D,D-carboxypeptidase (murein5p5p) (periplasm) (EC 3.4.16.4), encoded by dacA or dacB or dacC or dacD.
- H2O + Two linked disacharide pentapeptide and tetrapeptide murein units (uncrosslinked, middle of chain) -> D-Alanine + Two linked disacharide tetrapeptide murein units (uncrosslinked, middle of chain) in the periplasm. Murein D,D-carboxypeptidase (murein5p4p) (periplasm) (EC 3.4.16.4), encoded by dacA or dacB or dacC or dacD.
- H2O + Two linked disacharide tetrapeptide murein units (uncrosslinked, middle of chain) -> D-Alanine + Two linked disacharide tetrapeptide and tripeptide murein units (uncrosslinked, middle of chain) in the periplasm. Murein L,D-carboxypeptidase (murein4p4p) (periplasm) (EC 3.4.17.13), no gene assigned.
- H2O + Two linked disacharide tetrapeptide and tripeptide murein units (uncrosslinked, middle of chain) -> D-Alanine + Two linked disacharide tripeptide murein units (uncrosslinked, middle of chain) in the periplasm. Murein L,D-carboxypeptidase (murein4p3p) (periplasm) (EC 3.4.17.13), no gene assigned.
- H2O + Two linked disacharide pentapeptide murein units (uncrosslinked, middle of chain) -> D-Alanyl-D-alanine + Two linked disacharide pentapeptide and tripeptide murein units (uncrosslinked, middle of chain) in the periplasm. Murein L,D-carboxypeptidase (murein5p5p) (periplasm) (EC 3.4.17.13), no gene assigned.
- H2O + Two linked disacharide pentapeptide and tripeptide murein units (uncrosslinked, middle of chain) -> D-Alanine + Two linked disacharide tetrapeptide and tripeptide murein units (uncrosslinked, middle of chain) in the periplasm. Murein D,D-carboxypeptidase (murein5p3p) (periplasm) (EC 3.4.16.4), encoded by dacA or dacB or dacC or dacD.
- Undecaprenyl-diphospho-N-acetylmuramoyl-(N-acetylglucosamine)-L-ala-D-glu-meso-2,6-diaminopimeloyl-D-ala-D-ala [cytosol] + Two linked disacharide pentapeptide murein units (uncrosslinked, middle of chain) [periplasm] -> H+ [cytosol] + Undecaprenyl diphosphate [cytosol] + Three linked disacharide pentapeptide murein units (uncrosslinked, middle of chain) [periplasm]. Murein polymerizing transglycosylase 2 (three linked units), encoded by (mrcA and murJ) or (mrcB and murJ) or (murJ and pbpC).
- Three linked disacharide pentapeptide murein units (uncrosslinked, middle of chain) -> 2 D-Alanine + Three disacharide linked murein units (pentapeptide crosslinked tetrapeptide (A2pm->D-ala) tetrapeptide corsslinked tetrapeptide (A2pm->D-ala)) (middle of chain) in the periplasm. Murein crosslinking transpeptidase 1A:(A2pm->D-ala) (periplasm), encoded by ftsI or mrdA or mrcA or mrcB.
- H2O + Three disacharide linked murein units (pentapeptide crosslinked tetrapeptide (A2pm->D-ala) tetrapeptide corsslinked tetrapeptide (A2pm->D-ala)) (middle of chain) -> D-Alanine + Three disacharide linked murein units (tetrapeptide crosslinked tetrapeptide (A2pm->D-ala) & tetrapeptide corsslinked tetrapeptide (A2pm->D-ala)) (middle of chain) in the periplasm. Murein D,D-carboxypeptidase (murein5px4px4p) (periplasm) (EC 3.4.16.4), encoded by dacA or dacB or dacC or dacD.

Genes: ftsI, mrdA, mrcB, mrcA, dacA, dacB, dacC, dacD, murJ, pbpC